One subsystem of AGORA2 Enterococcus faecium UAA430, a genome-scale metabolic model of Enterococcus faecium UAA430, version 2.01: 4 reactions and 2 genes.

1. Chloramphenicol Microbiota nitroreduction
   Chloramphenicol + H+ + NADPH <-> H2O + NADP+ + Nitrosochloramphenicol  (cytosol)
   Genes: 1158638.3.503.peg

2. Clonazepam Microbiota nitroreduction
   Clonazepam + 3 H+ + 3 NADPH <-> 7-Aminoclonazepam + 2 H2O + 3 NADP+  (cytosol)
   Genes: 1158638.3.503.peg

3. Cytidine Deaminase (Gemcitabine)
   Gemcitabine + H2O + H+ -> 2,2-Difluorodeoxyuridine + Ammonium  (cytosol)
   Genes: 1158638.3.57.peg

4. Nitrazepam Microbiota nitroreduction
   3 H+ + 3 NADPH + Nitrazepam, Benzalin, Neozepam <-> 7-Amino Nitrozepam + 2 H2O + 3 NADP+  (cytosol)
   Genes: 1158638.3.503.peg

Genes: 1158638.3.503.peg, 1158638.3.57.peg

Subsystem: Drug metabolism